Nicotinate and nicotinamide metabolism in Clostridium sticklandii (strain ATCC 12662 / DSM 519 / JCM 1433 / NCIB 10654)
Subsystem of Path2Models BMID000000140402, a genome-scale metabolic model of Clostridium sticklandii (strain ATCC 12662 / DSM 519 / JCM 1433 / NCIB 10654). It holds 22 reactions and 21 genes.
The model assigns no subsystems; reactions are grouped by the KEGG pathway of their KEGG reaction, so a group may be only a fragment of its pathway. Arrows are two-way because the pipeline did not curate directions.

reaction | equation | compartment | EC | gene rule | PMID
MNXR55085_i: L-aspartate:oxygen oxidoreductase | H(+) + hydrogen peroxide + Iminoaspartate <-> dioxygen + L-aspartate(1-) | intracellular | 1.4.3.16 | CLOST_1800 or MetaCyc_GJE9_1855_MONOMER | -
MNXR60407_i: L-aspartate:NADP+ oxidoreductase (deaminating) | H(+) + H(+) + Iminoaspartate + NADPH <-> L-aspartate(1-) + NADP(+) | intracellular | 1.4.1.21 | CLOST_1800 | -
MNXR55081_i: L-aspartate:NAD+ oxidoreductase (deaminating) | H(+) + H(+) + NADH(2-) + Iminoaspartate <-> L-aspartate(1-) + NAD(+) | intracellular | 1.4.1.21 | CLOST_1800 | -
MNXR3769_i: deamido-NAD+:ammonia ligase (AMP-forming) | H(+) + diphosphate(3-) + AMP + NAD(+) <-> NH4(+) + ATP + deamido-NAD(2-) | intracellular | 6.3.1.5, 6.3.5.1 | CLOST_1323 or CLOST_2485 or MetaCyc_GJE9_2578_MONOMER or MetaCyc_GJE9_1371_MONOMER | -
MNXR3836_i: ATP:nicotinamide-nucleotide adenylyltransferase | H(+) + nicotinate beta-D-ribonucleotide + ATP <-> diphosphate(3-) + deamido-NAD(2-) | intracellular | 2.7.7.1, 2.7.7.18 | CLOST_1369 or MetaCyc_GJE9_1418_MONOMER | -
MNXR33034_i: Deamido-NAD+:L-glutamine amido-ligase (AMP-forming) | H2O + ATP + deamido-NAD(2-) + L-glutamine zwitterion <-> H(+) + diphosphate(3-) + AMP + NAD(+) + L-glutamate | intracellular | 6.3.1.5, 6.3.5.1 | CLOST_1323 or CLOST_2485 or MetaCyc_GJE9_2578_MONOMER | -
MNXR3827_i: ATP:nicotinamide-nucleotide adenylyltransferase | H(+) + ATP + beta-nicotinamide D-ribonucleotide <-> diphosphate(3-) + NAD(+) | intracellular | 2.7.7.1, 2.7.7.18 | CLOST_1369 | -
MNXR3759_i: ATP:NAD+ 2'-phosphotransferase | H(+) + NADP(+) + ADP <-> ATP + NAD(+) | intracellular | 2.7.1.23 | CLOST_1938 or MetaCyc_GJE9_1998_MONOMER | -
MNXR3771_i: NADPH:NAD+ oxidoreductase | NADPH + NAD(+) <-> NADH(2-) + NADP(+) | intracellular | 1.6.1.1, 1.6.1.2 | CLOST_1938 | -
MNXR3760_i: NAD nucleosidase, mitochondrial | H2O + NAD(+) <-> H(+) + nicotinamide + ADP-D-ribose | intracellular | 3.2.2.5, 3.2.2.6, 3.5.1.- | - | -
MNXR4360_i: N-Ribosylnicotinamide:orthophosphate ribosyltransferase | H(+) + nicotinamide + alpha-D-ribose 1-phosphate(2-) <-> beta-nicotinamide D-riboside + phosphate | intracellular | 2.4.2.1 | CLOST_0723 | -
MNXR15016_i: Nicotinamide ribonucleotide phosphohydrolase | H2O + beta-nicotinamide D-ribonucleotide <-> beta-nicotinamide D-riboside + phosphate | intracellular | 3.1.3.5 | CLOST_2074 | -
MNXR55769_i: nicotinamide-D-ribonucleotide:diphosphate phospho-alpha-D-ribosyltransferase | H(+) + nicotinamide + 5-phosphoribosyl diphosphate <-> diphosphate(3-) + beta-nicotinamide D-ribonucleotide | intracellular | 2.4.2.12 | MetaCyc_GJE9_2577_MONOMER | -
MNXR55768_i: Nicotinamide D-ribonucleotide phosphoribohydrolase | H2O + beta-nicotinamide D-ribonucleotide <-> H(+) + nicotinamide + D-ribose 5-phosphate | intracellular | 3.2.2.14 | - | -
MNXR3835_i: Nicotinamide amidohydrolase | H2O + nicotinamide <-> NH4(+) + nicotinate | intracellular | 3.5.1.19 | MetaCyc_GJE9_21_MONOMER | -
MNXR3856_i: Nicotinate D-ribonucleoside:orthophosphate ribosyltransferase | H(+) + nicotinate + alpha-D-ribose 1-phosphate(2-) <-> beta-D-ribosylnicotinate + phosphate | intracellular | 2.4.2.1 | CLOST_0723 | -
MNXR3870_i: Nicotinate D-ribonucleotide phosphohydrolase | nicotinate beta-D-ribonucleotide + H2O <-> beta-D-ribosylnicotinate + phosphate | intracellular | 3.1.3.5 | CLOST_2074 | -
MNXR55749_i: Nicotinate D-ribonucleotide:diphosphate phosphoribosyltransferase | H(+) + nicotinate + 5-phosphoribosyl diphosphate <-> diphosphate(3-) + nicotinate beta-D-ribonucleotide | intracellular | 2.4.2.11 | CLOST_0463 or MetaCyc_GJE9_476_MONOMER | -
MNXR55770_i: Nicotinate-nucleotide:pyrophosphate phosphoribosyltransferase (carboxylating) | 2 H(+) + 5-phosphoribosyl diphosphate + quinolinate(2-) <-> diphosphate(3-) + CO(2) + nicotinate beta-D-ribonucleotide | intracellular | 2.4.2.19 | CLOST_1799 or MetaCyc_GJE9_1854_MONOMER | -
MNXR3828_i: Nicotinamide-D-ribonucleotide amidohydrolase | H2O + beta-nicotinamide D-ribonucleotide <-> NH4(+) + nicotinate beta-D-ribonucleotide | intracellular | 3.5.1.42 | MetaCyc_GJE9_1870_MONOMER | -
MNXR3745_i: NAD+ phosphohydrolase | H2O + NAD(+) <-> 2 H(+) + AMP + beta-nicotinamide D-ribonucleotide | intracellular | 3.6.1.22, 3.6.1.9, 6.5.1.2 | - | -
MNXR55871_i: glycerone phosphate:iminosuccinate alkyltransferase (cyclizing) | Iminoaspartate + glycerone phosphate <-> 2 H2O + quinolinate(2-) + phosphate | intracellular | 2.5.1.72 | CLOST_1801 or MetaCyc_GJE9_1856_MONOMER | -